# Biotin metabolism - Methanobacterium sp. ERen5
KEGG pathway meer00780
Organism: Methanobacterium sp. ERen5 (Prokaryotes > Archaea > Methanobacteriota > Methanobacterium)
The steps and any description are KEGG's general ones. This genome's genes are matched to them by orthology.
Class: Metabolism > Metabolism of cofactors and vitamins

Reactions
  Biotin => Biotinyl-5'-AMP. ATP + Biotin <=> Diphosphate + Biotinyl-5'-AMP (R01074, EC 6.3.4.15). Catalysed by BirA family transcriptional regulator, biotin operon repressor / biotin---[acetyl-CoA-carboxylase] ligase: NKF70_02795.
  Biotinyl-5'-AMP => Holo-[carboxylase]. Biotinyl-5'-AMP + Apo-[carboxylase] <=> AMP + Holo-[carboxylase] (R05145, EC 6.3.4.15). Catalysed by BirA family transcriptional regulator, biotin operon repressor / biotin---[acetyl-CoA-carboxylase] ligase: NKF70_02795.
